# Valine, leucine and isoleucine biosynthesis - Listeria monocytogenes SLCC2755 (serotype 1/2b)
KEGG pathway lmw00290
Organism: Listeria monocytogenes SLCC2755 (serotype 1/2b) (Prokaryotes > Bacteria > Bacilli > Listeria)
Genes are placed on KEGG's reference pathway by orthology. The organism may not use every step.
Class: Metabolism > Amino acid metabolism

Valine/isoleucine biosynthesis, pyruvate => valine / 2-oxobutanoate => isoleucine (module M00019, complete in this genome)
1) Pyruvate => (S)-2-Acetolactate. (S)-2-Acetolactate + CO2 <=> 2 Pyruvate (R00226, EC 2.2.1.6). Catalysed by acetolactate synthase I/II/III large subunit: ilvB (LMOSLCC2755_2037), alsS (LMOSLCC2755_2059); acetolactate synthase I/III small subunit: ilvN (LMOSLCC2755_2038).
2) (S)-2-Acetolactate <=> 3-Hydroxy-3-methyl-2-oxobutanoic acid (R05071, EC 1.1.1.86). Catalysed by ketol-acid reductoisomerase: ilvC (LMOSLCC2755_2039).
3) 3-Hydroxy-3-methyl-2-oxobutanoic acid <=> (R)-2,3-Dihydroxy-3-methylbutanoate. (R)-2,3-Dihydroxy-3-methylbutanoate + NADP+ <=> 3-Hydroxy-3-methyl-2-oxobutanoic acid + NADPH + H+ (R04440, EC 1.1.1.86). Catalysed by ketol-acid reductoisomerase: ilvC.
- Alternative to steps 2-3: (S)-2-Acetolactate => (R)-2,3-Dihydroxy-3-methylbutanoate. (R)-2,3-Dihydroxy-3-methylbutanoate + NADP+ <=> (S)-2-Acetolactate + NADPH + H+ (R04439, EC 1.1.1.86). Catalysed by ketol-acid reductoisomerase: ilvC.
4) (R)-2,3-Dihydroxy-3-methylbutanoate => 3-Methyl-2-oxobutanoic acid. (R)-2,3-Dihydroxy-3-methylbutanoate <=> 3-Methyl-2-oxobutanoic acid + H2O (R04441, EC 4.2.1.9). Catalysed by dihydroxy-acid dehydratase: ilvD (LMOSLCC2755_2036).
5) 3-Methyl-2-oxobutanoic acid => L-Valine. L-Valine + 2-Oxoglutarate <=> 3-Methyl-2-oxobutanoic acid + L-Glutamate (R01214, EC 2.6.1.42). Catalysed by branched-chain amino acid aminotransferase: ilvE (LMOSLCC2755_0980).
6) New starting compound: 2-Oxobutanoate => (S)-2-Aceto-2-hydroxybutanoate. Pyruvate + 2-Oxobutanoate <=> (S)-2-Aceto-2-hydroxybutanoate + CO2 (R08648, EC 2.2.1.6). Catalysed by acetolactate synthase I/II/III large subunit: ilvB, alsS; acetolactate synthase I/III small subunit: ilvN.
7) (S)-2-Aceto-2-hydroxybutanoate <=> (R)-3-Hydroxy-3-methyl-2-oxopentanoate (R05069, EC 1.1.1.86). Catalysed by ketol-acid reductoisomerase: ilvC.
8) (R)-3-Hydroxy-3-methyl-2-oxopentanoate <=> (R)-2,3-Dihydroxy-3-methylpentanoate. (R)-2,3-Dihydroxy-3-methylpentanoate + NADP+ <=> (R)-3-Hydroxy-3-methyl-2-oxopentanoate + NADPH + H+ (R05068, EC 1.1.1.86). Catalysed by ketol-acid reductoisomerase: ilvC.
9) (R)-2,3-Dihydroxy-3-methylpentanoate => (S)-3-Methyl-2-oxopentanoic acid. (R)-2,3-Dihydroxy-3-methylpentanoate <=> (S)-3-Methyl-2-oxopentanoic acid + H2O (R05070, EC 4.2.1.9). Catalysed by dihydroxy-acid dehydratase: ilvD.
10) (S)-3-Methyl-2-oxopentanoic acid => L-Isoleucine. L-Isoleucine + 2-Oxoglutarate <=> (S)-3-Methyl-2-oxopentanoic acid + L-Glutamate (R02199, EC 2.6.1.42). Catalysed by branched-chain amino acid aminotransferase: ilvE.

Leucine biosynthesis, 2-oxoisovalerate => 2-oxoisocaproate (module M00432, complete in this genome)
1) 3-Methyl-2-oxobutanoic acid + Acetyl-CoA => alpha-Isopropylmalate. alpha-Isopropylmalate + CoA <=> Acetyl-CoA + 3-Methyl-2-oxobutanoic acid + H2O (R01213, EC 2.3.3.13). Catalysed by 2-isopropylmalate synthase: leuA (LMOSLCC2755_2040).
2) alpha-Isopropylmalate <=> (2R,3S)-3-Isopropylmalate. alpha-Isopropylmalate <=> 2-Isopropylmaleate + H2O (R03968, EC 4.2.1.33). Catalysed by 3-isopropylmalate/(R)-2-methylmalate dehydratase large subunit: leuC (LMOSLCC2755_2042); 3-isopropylmalate/(R)-2-methylmalate dehydratase small subunit: leuD (LMOSLCC2755_2043). Then: (2R,3S)-3-Isopropylmalate <=> 2-Isopropylmaleate + H2O (R04001, EC 4.2.1.33). Catalysed by 3-isopropylmalate/(R)-2-methylmalate dehydratase large subunit: leuC; 3-isopropylmalate/(R)-2-methylmalate dehydratase small subunit: leuD.
3) (2R,3S)-3-Isopropylmalate => 4-Methyl-2-oxopentanoate. (2R,3S)-3-Isopropylmalate + NAD+ <=> (2S)-2-Isopropyl-3-oxosuccinate + NADH + H+ (R04426, EC 1.1.1.85). Catalysed by 3-isopropylmalate dehydrogenase: leuB (LMOSLCC2755_2041). Then: 4-Methyl-2-oxopentanoate + CO2 <=> (2S)-2-Isopropyl-3-oxosuccinate (R01652). Non-enzymatic.

Isoleucine biosynthesis, pyruvate => 2-oxobutanoate (module M00535, partly present)
1) Pyruvate => (R)-2-Methylmalate. Reaction R07399. No gene is listed for this step.
2) (R)-2-Methylmalate => 2-Methylmaleate. (R)-2-Methylmalate <=> 2-Methylmaleate + H2O (R03896, EC 4.2.1.35). Catalysed by 3-isopropylmalate/(R)-2-methylmalate dehydratase large subunit: leuC; 3-isopropylmalate/(R)-2-methylmalate dehydratase small subunit: leuD.
3) 2-Methylmaleate => D-erythro-3-Methylmalate. 2-Methylmaleate + H2O <=> D-erythro-3-Methylmalate (R03898, EC 4.2.1.35). Catalysed by 3-isopropylmalate/(R)-2-methylmalate dehydratase large subunit: leuC; 3-isopropylmalate/(R)-2-methylmalate dehydratase small subunit: leuD.
4) D-erythro-3-Methylmalate => 2-Oxobutanoate. 2-Oxobutanoate + CO2 + NADH + H+ <=> D-erythro-3-Methylmalate + NAD+ (R00994, EC 1.1.1.85). Catalysed by 3-isopropylmalate dehydrogenase: leuB.

Further reactions
- L-Threonine => 2-Oxobutanoate. L-Threonine <=> 2-Oxobutanoate + Ammonia (R00996, EC 4.3.1.19). Catalysed by threonine dehydratase: ilvA (LMOSLCC2755_2044).
- L-Leucine <=> 4-Methyl-2-oxopentanoate. L-Leucine + 2-Oxoglutarate <=> 4-Methyl-2-oxopentanoate + L-Glutamate (R01090, EC 2.6.1.42). Catalysed by branched-chain amino acid aminotransferase: ilvE.

Modules complete in this genome
- Valine/isoleucine biosynthesis, pyruvate => valine / 2-oxobutanoate => isoleucine (M00019)
- Isoleucine biosynthesis, threonine => 2-oxobutanoate => isoleucine (M00570)
- Leucine biosynthesis, 2-oxoisovalerate => 2-oxoisocaproate (M00432)
